Pathway: Alanine, aspartate and glutamate metabolism - Pseudonocardia sp. AL041005-10
KEGG pathway psea00250
Organism: Pseudonocardia sp. AL041005-10 (Prokaryotes > Bacteria > Actinomycetota > Pseudonocardia)
Derived from the reference map by orthology, which does not show that the pathway is active here.
Class: Metabolism > Amino acid metabolism

GABA (gamma-Aminobutyrate) shunt (module M00027, complete in this genome):
1. L-Glutamate => 4-Aminobutanoate. L-Glutamate <=> 4-Aminobutanoate + CO2 (R00261, EC 4.1.1.15). Catalysed by glutamate decarboxylase: WY02_03110.
2. 4-Aminobutanoate <=> Succinate semialdehyde. 4-Aminobutanoate + 2-Oxoglutarate <=> Succinate semialdehyde + L-Glutamate (R01648, EC 2.6.1.19). Catalysed by 4-aminobutyrate aminotransferase: WY02_21360.
3. Succinate semialdehyde => Succinate. Succinate semialdehyde + NAD+ + H2O <=> Succinate + NADH + H+ (R00713, EC 1.2.1.16). Catalysed by succinate-semialdehyde dehydrogenase / glutarate-semialdehyde dehydrogenase: WY02_02810, WY02_10275. Alternatively: Succinate semialdehyde + NADP+ + H2O <=> Succinate + NADPH + H+ (R00714, EC 1.2.1.16, 1.2.1.79). Catalysed by succinate-semialdehyde dehydrogenase / glutarate-semialdehyde dehydrogenase: WY02_02810, WY02_10275.

Further reactions:
  L-Glutamate <=> Ammonia + 2-Oxoglutarate. L-Glutamate + NAD+ + H2O <=> 2-Oxoglutarate + Ammonia + NADH + H+ (R00243, EC 1.4.1.2, 1.4.1.3). Catalysed by glutamate dehydrogenase (NAD(P)+): WY02_07210; glutamate dehydrogenase: WY02_23565.
  L-Glutamate <=> Ammonia + 2-Oxoglutarate. L-Glutamate + NADP+ + H2O <=> 2-Oxoglutarate + Ammonia + NADPH + H+ (R00248, EC 1.4.1.13, 1.4.1.3). Catalysed by glutamate dehydrogenase (NAD(P)+): WY02_07210; glutamate synthase (NADPH) large chain: WY02_24810; glutamate synthase (NADPH) small chain: gltD (WY02_24805).
  L-Glutamine + 2-Oxoglutarate => L-Glutamate. 2 L-Glutamate + NADP+ <=> L-Glutamine + 2-Oxoglutarate + NADPH + H+ (R00114, EC 1.4.1.13). Catalysed by glutamate synthase (NADPH) large chain: WY02_24810; glutamate synthase (NADPH) small chain: gltD.
  L-Glutamate => L-Glutamine. ATP + L-Glutamate + Ammonia <=> ADP + Orthophosphate + L-Glutamine (R00253, EC 6.3.1.2). Catalysed by glutamine synthetase: WY02_06075, WY02_06135.
  L-Glutamine => Ammonia + L-Glutamate. L-Glutamine + H2O <=> L-Glutamate + Ammonia (R00256, EC 3.5.1.2, 6.3.5.5). Catalysed by glutaminase: WY02_02390, WY02_02405; carbamoyl-phosphate synthase large subunit: carB (WY02_03935); phosphoribosylformylglycinamidine synthase subunit PurQ / glutaminase: WY02_18520.
  L-Glutamine => Carbamoyl phosphate. 2 ATP + L-Glutamine + HCO3- + H2O <=> 2 ADP + Orthophosphate + L-Glutamate + Carbamoyl phosphate (R00575, EC 6.3.5.5). Catalysed by carbamoyl-phosphate synthase large subunit: carB.
  L-Glutamine => D-Glucosamine 6-phosphate. L-Glutamine + D-Fructose 6-phosphate <=> L-Glutamate + D-Glucosamine 6-phosphate (R00768, EC 2.6.1.16). Catalysed by glutamine---fructose-6-phosphate transaminase (isomerizing): WY02_07870.
  L-Glutamine => 5-Phosphoribosylamine. 5-Phosphoribosylamine + Diphosphate + L-Glutamate <=> L-Glutamine + 5-Phospho-alpha-D-ribose 1-diphosphate + H2O (R01072, EC 2.4.2.14). Catalysed by amidophosphoribosyltransferase: WY02_18535.
  (S)-1-Pyrroline-5-carboxylate <=> L-Glutamate. (S)-1-Pyrroline-5-carboxylate + NAD+ + 2 H2O <=> L-Glutamate + NADH + H+ (R00707, EC 1.2.1.88). Catalysed by RHH-type transcriptional regulator, proline utilization regulon repressor / proline dehydrogenase / delta 1-pyrroline-5-carboxylate dehydrogenase: WY02_01320.
  (S)-1-Pyrroline-5-carboxylate <=> L-Glutamate. (S)-1-Pyrroline-5-carboxylate + NADP+ + 2 H2O <=> L-Glutamate + NADPH + H+ (R00708, EC 1.2.1.88). Catalysed by RHH-type transcriptional regulator, proline utilization regulon repressor / proline dehydrogenase / delta 1-pyrroline-5-carboxylate dehydrogenase: WY02_01320.
  Pyruvate => L-Alanine. L-Alanine + NAD+ + H2O <=> Pyruvate + Ammonia + NADH + H+ (R00396, EC 1.4.1.1). Catalysed by alanine dehydrogenase: WY02_11455.
  L-Alanine => Pyruvate. L-Alanine + Glyoxylate <=> Pyruvate + Glycine (R00369, EC 2.6.1.44). Catalysed by alanine-glyoxylate transaminase / serine-glyoxylate transaminase / serine-pyruvate transaminase: WY02_07025.
  L-Aspartate => Oxaloacetate. L-Aspartate + H2O + Oxygen <=> Oxaloacetate + Ammonia + Hydrogen peroxide (R00357, EC 1.4.3.16). Catalysed by L-aspartate oxidase: WY02_27380.
  L-Asparagine => L-Aspartate. L-Asparagine + H2O <=> L-Aspartate + Ammonia (R00485, EC 3.5.1.1). Catalysed by L-asparaginase: WY02_15300.
  L-Aspartate => Fumarate. L-Aspartate <=> Fumarate + Ammonia (R00490, EC 4.3.1.1). Catalysed by aspartate ammonia-lyase: aspA (WY02_10980).
  L-Aspartate <=> L-Asparagine. ATP + L-Aspartate + L-Glutamine + H2O <=> AMP + Diphosphate + L-Asparagine + L-Glutamate (R00578, EC 6.3.5.4). Catalysed by asparagine synthase (glutamine-hydrolysing): WY02_22885, WY02_05890.
  L-Aspartate => N6-(1,2-Dicarboxyethyl)-AMP. GTP + IMP + L-Aspartate <=> GDP + Orthophosphate + N6-(1,2-Dicarboxyethyl)-AMP (R01135, EC 6.3.4.4). Catalysed by adenylosuccinate synthase: WY02_15540.
  N6-(1,2-Dicarboxyethyl)-AMP => Fumarate. N6-(1,2-Dicarboxyethyl)-AMP <=> Fumarate + AMP (R01083, EC 4.3.2.2). Catalysed by adenylosuccinate lyase: WY02_18455.
  L-Aspartate => N-Carbamoyl-L-aspartate. Carbamoyl phosphate + L-Aspartate <=> Orthophosphate + N-Carbamoyl-L-aspartate (R01397, EC 2.1.3.2). Catalysed by aspartate carbamoyltransferase catalytic subunit: WY02_03950.
  L-Aspartate => N-(L-Arginino)succinate. ATP + L-Citrulline + L-Aspartate <=> AMP + Diphosphate + N-(L-Arginino)succinate (R01954, EC 6.3.4.5). Catalysed by argininosuccinate synthase: WY02_12180.
  N-(L-Arginino)succinate => Fumarate. N-(L-Arginino)succinate <=> Fumarate + L-Arginine (R01086, EC 4.3.2.1). Catalysed by argininosuccinate lyase: WY02_28830.

Modules complete in this genome:
  GABA (gamma-Aminobutyrate) shunt (M00027)
